Transport in an organism or community that the file does not name (part 2 of 2)
Subsystem of pairedModel_AS40_Kbase.sbml_I3M17_Kbase (ashi198/FBA_analysis), a genome-scale metabolic model of an organism or community that the file does not name. It holds 200 reactions.
The model file names no subsystems; reactions are grouped by the subsystem or pathway that their identifiers have in BiGG, VMH, KEGG or MetaCyc, so a group may be only a fragment of its pathway.

- H plus [extracellular space] + Fumarate [extracellular space] => H plus [cytosol_0] + Fumarate [cytosol_0]. Transport of dicarboxylates extracellular, no gene assigned. PROTEIN_ASSOCIATION:((I3M17.fsa_assembly.RAST.CDS.5062 or I3M17.fsa_assembly.RAST.CDS.3642) or I3M17.fsa_assembly.RAST.CDS.3400)
- 4 H plus [extracellular space] + ADP [cytosol_0] + Phosphate [cytosol_0] <=> 3 H plus [cytosol_0] + ATP [cytosol_0] + H2O [cytosol_0]. F1 ATPase, no gene assigned. PROTEIN_ASSOCIATION:((I3M17.fsa_assembly.RAST.CDS.2272 and I3M17.fsa_assembly.RAST.CDS.2270 and I3M17.fsa_assembly.RAST.CDS.2271 and I3M17.fsa_assembly.RAST.CDS.2278 and I3M17.fsa_assembly.RAST.CDS.3479 and I3M17.fsa_assembly.RAST.CDS.3480) or I3M17.fsa_assembly.RAST.CDS.2273 or I3M17.fsa_assembly.RAST.CDS.2274 or I3M17.fsa_assembly.RAST.CDS.2275)
- H plus [extracellular space] + L Lactate [extracellular space] <=> H plus [cytosol_0] + L Lactate [cytosol_0]. L lactate reversible transport via proton symport, no gene assigned. PROTEIN_ASSOCIATION:I3M17.fsa_assembly.RAST.CDS.430
- H plus [cytosol_0] + Na plus [extracellular space] <=> H plus [extracellular space] + Na plus [cytosol_0]. TRANS RXNBWI 115525cemaizeexpNA plus, no gene assigned. PROTEIN_ASSOCIATION:(I3M17.fsa_assembly.RAST.CDS.1202 or (I3M17.fsa_assembly.RAST.CDS.1202 and I3M17.fsa_assembly.RAST.CDS.773) or (I3M17.fsa_assembly.RAST.CDS.90 or I3M17.fsa_assembly.RAST.CDS.2207))
- 2 H plus [extracellular space] + NADH [cytosol_0] + NADP [cytosol_0] => 2 H plus [cytosol_0] + NAD [cytosol_0] + NADPH [cytosol_0]. NADP transhydrogenase periplasm, no gene assigned. PROTEIN_ASSOCIATION:(I3M17.fsa_assembly.RAST.CDS.3764 or I3M17.fsa_assembly.RAST.CDS.3766 or I3M17.fsa_assembly.RAST.CDS.3765)
- 2 H plus [cytosol_0] + Menaquinol 8 [cytosol_0] + Nitrate [cytosol_0] => 2 H plus [extracellular space] + Nitrite [cytosol_0] + H2O [cytosol_0] + Menaquinone 8 [cytosol_0]. Nitrate reductase Menaquinol 8 periplasm, no gene assigned. PROTEIN_ASSOCIATION:(I3M17.fsa_assembly.RAST.CDS.3902 or I3M17.fsa_assembly.RAST.CDS.3906)
- H plus [extracellular space] + Nitrate [extracellular space] => H plus [cytosol_0] + Nitrate [cytosol_0]. nitrate transport in via proton symport, no gene assigned. PROTEIN_ASSOCIATION:I3M17.fsa_assembly.RAST.CDS.3907
- 2 H plus [cytosol_0] + Ubiquinol 8 [cytosol_0] + Nitrate [cytosol_0] => 2 H plus [extracellular space] + Nitrite [cytosol_0] + H2O [cytosol_0] + Ubiquinone 8 [cytosol_0]. Nitrate reductase Ubiquinol 8 periplasm, no gene assigned. PROTEIN_ASSOCIATION:I3M17.fsa_assembly.RAST.CDS.3906
- 3 H plus [extracellular space] + Nitrate [cytosol_0] + Cytochrome C red [cytosol_0] => Nitrite [cytosol_0] + H2O [cytosol_0] + Cytochrome C ox [cytosol_0]. Nitrate reductase cytochrome c type 2 protons translocated, no gene assigned. PROTEIN_ASSOCIATION:(I3M17.fsa_assembly.RAST.CDS.3901 or I3M17.fsa_assembly.RAST.CDS.3906 or I3M17.fsa_assembly.RAST.CDS.3902)
- H plus [extracellular space] + Adenosine [extracellular space] <=> H plus [cytosol_0] + Adenosine [cytosol_0]. TRANS RXN 203ce, no gene assigned. PROTEIN_ASSOCIATION:I3M17.fsa_assembly.RAST.CDS.962
- H plus [extracellular space] + Succinate [extracellular space] <=> H plus [cytosol_0] + Succinate [cytosol_0]. Transport of succinate extracellular, no gene assigned. PROTEIN_ASSOCIATION:((I3M17.fsa_assembly.RAST.CDS.5062 or I3M17.fsa_assembly.RAST.CDS.3642) or I3M17.fsa_assembly.RAST.CDS.3400)
- H plus [extracellular space] + Deoxyuridine [extracellular space] <=> H plus [cytosol_0] + Deoxyuridine [cytosol_0]. TRANS RXN 108Fcp, no gene assigned. PROTEIN_ASSOCIATION:I3M17.fsa_assembly.RAST.CDS.962
- H plus [extracellular space] + Inosine [extracellular space] <=> H plus [cytosol_0] + Inosine [cytosol_0]. TRANS RXNBWI 115572cemaizeexpINOSINE, no gene assigned. PROTEIN_ASSOCIATION:I3M17.fsa_assembly.RAST.CDS.962
- H plus [extracellular space] + Cytidine [extracellular space] <=> H plus [cytosol_0] + Cytidine [cytosol_0]. Transport of cytidine extracellular, no gene assigned. PROTEIN_ASSOCIATION:I3M17.fsa_assembly.RAST.CDS.962
- H plus [extracellular space] + Ca2 plus [cytosol_0] <=> H plus [cytosol_0] + Ca2 plus [extracellular space]. calcium transport inout via proton antiporter, no gene assigned. PROTEIN_ASSOCIATION:(I3M17.fsa_assembly.RAST.CDS.90 or I3M17.fsa_assembly.RAST.CDS.2207)
- H plus [extracellular space] + Thymidine [extracellular space] <=> H plus [cytosol_0] + Thymidine [cytosol_0]. Transport of thymidine extracellular, no gene assigned. PROTEIN_ASSOCIATION:I3M17.fsa_assembly.RAST.CDS.962
- H plus [extracellular space] + GLCN [extracellular space] <=> H plus [cytosol_0] + GLCN [cytosol_0]. D gluconate transport via proton symport reversible, no gene assigned. PROTEIN_ASSOCIATION:(I3M17.fsa_assembly.RAST.CDS.4612 or I3M17.fsa_assembly.RAST.CDS.4460)
- H plus [extracellular space] + K plus [extracellular space] <=> H plus [cytosol_0] + K plus [cytosol_0]. TRANS RXN 3ce, no gene assigned. PROTEIN_ASSOCIATION:(I3M17.fsa_assembly.RAST.CDS.3704 or I3M17.fsa_assembly.RAST.CDS.3705)
- 2.5 H plus [cytosol_0] + Ubiquinol 8 [cytosol_0] + 0.5 O2 [cytosol_0] => 2.5 H plus [extracellular space] + H2O [cytosol_0] + Ubiquinone 8 [cytosol_0]. cytochrome oxidase bo3 ubiquinol 8 25 protons, no gene assigned. PROTEIN_ASSOCIATION:((I3M17.fsa_assembly.RAST.CDS.3729 and I3M17.fsa_assembly.RAST.CDS.3728) or I3M17.fsa_assembly.RAST.CDS.2028)
- H plus [extracellular space] + Deoxyadenosine [extracellular space] <=> H plus [cytosol_0] + Deoxyadenosine [cytosol_0]. Transport of deoxyadenosine extracellular, no gene assigned. PROTEIN_ASSOCIATION:I3M17.fsa_assembly.RAST.CDS.962
- H plus [extracellular space] + Uridine [extracellular space] <=> H plus [cytosol_0] + Uridine [cytosol_0]. Uridine permease, no gene assigned. PROTEIN_ASSOCIATION:I3M17.fsa_assembly.RAST.CDS.962
- H plus [extracellular space] + Deoxycytidine [extracellular space] <=> H plus [cytosol_0] + Deoxycytidine [cytosol_0]. Transport of deoxycytidine extracellular, no gene assigned. PROTEIN_ASSOCIATION:I3M17.fsa_assembly.RAST.CDS.962
- H plus [extracellular space] + Xylose [extracellular space] <=> H plus [cytosol_0] + Xylose [cytosol_0]. D xylose transport in via proton symport, no gene assigned. PROTEIN_ASSOCIATION:(I3M17.fsa_assembly.RAST.CDS.2020 or I3M17.fsa_assembly.RAST.CDS.1129)
- H plus [extracellular space] + L Aspartate [extracellular space] <=> H plus [cytosol_0] + L Aspartate [cytosol_0]. TRANS RXNBWI 115637cemaizeexpL ASPARTATE, no gene assigned. PROTEIN_ASSOCIATION:I3M17.fsa_assembly.RAST.CDS.4139
- H plus [extracellular space] + Deoxyguanosine [extracellular space] <=> H plus [cytosol_0] + Deoxyguanosine [cytosol_0]. deoxyguanosine transport in via proton symport periplasm, no gene assigned. PROTEIN_ASSOCIATION:I3M17.fsa_assembly.RAST.CDS.962
- H plus [extracellular space] + Glucuronate [extracellular space] <=> H plus [cytosol_0] + Glucuronate [cytosol_0]. D glucuronate transport via proton symport reversible, no gene assigned. PROTEIN_ASSOCIATION:I3M17.fsa_assembly.RAST.CDS.4362
- H plus [extracellular space] + Deoxyinosine [extracellular space] <=> H plus [cytosol_0] + Deoxyinosine [cytosol_0]. TRANS RXN 108Ecp, no gene assigned. PROTEIN_ASSOCIATION:I3M17.fsa_assembly.RAST.CDS.962
- H plus [extracellular space] + D Galacturonate [extracellular space] <=> H plus [cytosol_0] + D Galacturonate [cytosol_0]. D galacturonate transport via proton symport reversible, no gene assigned. PROTEIN_ASSOCIATION:I3M17.fsa_assembly.RAST.CDS.4362
- H plus [extracellular space] + K plus [extracellular space] + Zn2 plus [cytosol_0] <=> H plus [cytosol_0] + K plus [cytosol_0] + Zn2 plus [extracellular space]. ZN2t4, no gene assigned. PROTEIN_ASSOCIATION:I3M17.fsa_assembly.RAST.CDS.2877
- H plus [extracellular space] + Cd2 plus [cytosol_0] + K plus [extracellular space] <=> H plus [cytosol_0] + Cd2 plus [extracellular space] + K plus [cytosol_0]. cadminum transport out via antiport, no gene assigned. PROTEIN_ASSOCIATION:I3M17.fsa_assembly.RAST.CDS.2877
- H plus [extracellular space] + D Malate [extracellular space] <=> H plus [cytosol_0] + D Malate [cytosol_0]. D malate transport in via proton symport, no gene assigned. PROTEIN_ASSOCIATION:I3M17.fsa_assembly.RAST.CDS.3400
- 2 H plus [cytosol_0] + 0.5 O2 [cytosol_0] + Menaquinol 8 [cytosol_0] => 2 H plus [extracellular space] + H2O [cytosol_0] + Menaquinone 8 [cytosol_0]. cytochrome oxidase bd menaquinol 8 2 protons periplasm, no gene assigned. PROTEIN_ASSOCIATION:(I3M17.fsa_assembly.RAST.CDS.3728 or I3M17.fsa_assembly.RAST.CDS.3729 or I3M17.fsa_assembly.RAST.CDS.2028)
- H plus [extracellular space] + L Glutamate [extracellular space] <=> H plus [cytosol_0] + L Glutamate [cytosol_0]. TRANS RXNBWI 115637cemaizeexpGLT, no gene assigned. PROTEIN_ASSOCIATION:I3M17.fsa_assembly.RAST.CDS.4139
- L Glutamate [extracellular space] + Na plus [extracellular space] <=> L Glutamate [cytosol_0] + Na plus [cytosol_0]. Na plus glutamate symport, no gene assigned. PROTEIN_ASSOCIATION:(I3M17.fsa_assembly.RAST.CDS.4139 or I3M17.fsa_assembly.RAST.CDS.3149)
- H plus [extracellular space] + L Fucose [extracellular space] <=> H plus [cytosol_0] + L Fucose [cytosol_0]. L fucose transport via proton symport, no gene assigned. PROTEIN_ASSOCIATION:I3M17.fsa_assembly.RAST.CDS.2848
- H plus [extracellular space] + Sulfate [extracellular space] <=> H plus [cytosol_0] + Sulfate [cytosol_0]. sulfate transport in via proton symport, no gene assigned. PROTEIN_ASSOCIATION:(I3M17.fsa_assembly.RAST.CDS.704 or I3M17.fsa_assembly.RAST.CDS.835)
- H plus [extracellular space] + Choline [extracellular space] <=> H plus [cytosol_0] + Choline [cytosol_0]. TRANS RXN 99cp, no gene assigned. PROTEIN_ASSOCIATION:I3M17.fsa_assembly.RAST.CDS.4514
- H plus [extracellular space] + L Tyrosine [extracellular space] <=> H plus [cytosol_0] + L Tyrosine [cytosol_0]. TRANS RXNBWI 115637cemaizeexpTYR, no gene assigned. PROTEIN_ASSOCIATION:Unknown
- H plus [extracellular space] + Thiamin [extracellular space] <=> H plus [cytosol_0] + Thiamin [cytosol_0]. Thiamine transporter, no gene assigned. PROTEIN_ASSOCIATION:Unknown
- H plus [extracellular space] + L Tryptophan [extracellular space] <=> H plus [cytosol_0] + L Tryptophan [cytosol_0]. TRANS RXNBWI 115637cemaizeexpTRP, no gene assigned. PROTEIN_ASSOCIATION:Unknown
- H plus [extracellular space] + L Asparagine [extracellular space] <=> H plus [cytosol_0] + L Asparagine [cytosol_0]. TRANS RXNBWI 115637cemaizeexpASN, no gene assigned. PROTEIN_ASSOCIATION:Unknown
- H plus [extracellular space] + L Leucine [extracellular space] <=> H plus [cytosol_0] + L Leucine [cytosol_0]. TRANS RXNBWI 115637cemaizeexpLEU, no gene assigned. PROTEIN_ASSOCIATION:Unknown
- H plus [extracellular space] + L Phenylalanine [extracellular space] <=> H plus [cytosol_0] + L Phenylalanine [cytosol_0]. TRANS RXNBWI 115637cemaizeexpPHE, no gene assigned. PROTEIN_ASSOCIATION:Unknown
- H plus [extracellular space] + L Histidine [extracellular space] <=> H plus [cytosol_0] + L Histidine [cytosol_0]. TRANS RXNBWI 115637cemaizeexpHIS, no gene assigned. PROTEIN_ASSOCIATION:Unknown
- H plus [extracellular space] + PAN [extracellular space] <=> H plus [cytosol_0] + PAN [cytosol_0]. Pantothenate reversible transport via proton symport, no gene assigned. PROTEIN_ASSOCIATION:Unknown
- H plus [extracellular space] + L Serine [extracellular space] <=> H plus [cytosol_0] + L Serine [cytosol_0]. TRANS RXNBWI 115637cemaizeexpSER, no gene assigned. PROTEIN_ASSOCIATION:Unknown
- H plus [extracellular space] + L Threonine [extracellular space] <=> H plus [cytosol_0] + L Threonine [cytosol_0]. TRANS RXNBWI 115637cemaizeexpTHR, no gene assigned. PROTEIN_ASSOCIATION:Unknown
- H plus [extracellular space] + L Proline [extracellular space] <=> H plus [cytosol_0] + L Proline [cytosol_0]. TRANS RXNBWI 115637cemaizeexpPRO, no gene assigned. PROTEIN_ASSOCIATION:Unknown
- H plus [extracellular space] + L Cysteine [extracellular space] <=> H plus [cytosol_0] + L Cysteine [cytosol_0]. TRANS RXNBWI 115637cemaizeexpCYS, no gene assigned. PROTEIN_ASSOCIATION:Unknown
- H plus [extracellular space] + Putrescine [extracellular space] <=> H plus [cytosol_0] + Putrescine [cytosol_0]. Transport of putrescine extracellular, no gene assigned. PROTEIN_ASSOCIATION:Unknown
- H plus [extracellular space] + L Arginine [extracellular space] <=> H plus [cytosol_0] + L Arginine [cytosol_0]. TRANS RXNBWI 115637cemaizeexpARG, no gene assigned. PROTEIN_ASSOCIATION:Unknown
- Ornithine [cytosol_0] + L Arginine [extracellular space] <=> L Arginine [cytosol_0] + Ornithine [extracellular space]. arginineornithine antiporter periplasm, no gene assigned. PROTEIN_ASSOCIATION:I3M17.fsa_assembly.RAST.CDS.3223
- H plus [extracellular space] + L Glutamine [extracellular space] <=> H plus [cytosol_0] + L Glutamine [cytosol_0]. TRANS RXNBWI 115637cemaizeexpGLN, no gene assigned. PROTEIN_ASSOCIATION:Unknown
- H plus [extracellular space] + L Valine [extracellular space] <=> H plus [cytosol_0] + L Valine [cytosol_0]. TRANS RXNBWI 115637cemaizeexpVAL, no gene assigned. PROTEIN_ASSOCIATION:Unknown
- H plus [extracellular space] + L Methionine [extracellular space] <=> H plus [cytosol_0] + L Methionine [cytosol_0]. TRANS RXNBWI 115637cemaizeexpMET, no gene assigned. PROTEIN_ASSOCIATION:Unknown
- H plus [extracellular space] + L Alanine [extracellular space] <=> H plus [cytosol_0] + L Alanine [cytosol_0]. TRANS RXNBWI 115637cemaizeexpL ALPHA ALANINE, no gene assigned. PROTEIN_ASSOCIATION:Unknown
- H plus [extracellular space] + Riboflavin [extracellular space] <=> H plus [cytosol_0] + Riboflavin [cytosol_0]. riboflavin transport in via proton symport, no gene assigned. PROTEIN_ASSOCIATION:Unknown
- H plus [extracellular space] + Glycine [extracellular space] <=> H plus [cytosol_0] + Glycine [cytosol_0]. TRANS RXNBWI 115637cemaizeexpGLY, no gene assigned. PROTEIN_ASSOCIATION:Unknown
- H plus [extracellular space] + BIOT [extracellular space] <=> H plus [cytosol_0] + BIOT [cytosol_0]. Biotin uptake, no gene assigned. PROTEIN_ASSOCIATION:Unknown
- H plus [extracellular space] + L Isoleucine [extracellular space] <=> H plus [cytosol_0] + L Isoleucine [cytosol_0]. TRANS RXNBWI 115637cemaizeexpILE, no gene assigned. PROTEIN_ASSOCIATION:Unknown
- H plus [extracellular space] + L Lysine [cytosol_0] <=> H plus [cytosol_0] + L Lysine [extracellular space]. L lysine transport out via proton antiport reversible, no gene assigned. PROTEIN_ASSOCIATION:Unknown
- H plus [extracellular space] + Folate [extracellular space] <=> H plus [cytosol_0] + Folate [cytosol_0]. folate transport via proton simport, no gene assigned. PROTEIN_ASSOCIATION:Unknown
- H plus [extracellular space] + S Adenosyl L methionine [extracellular space] <=> H plus [cytosol_0] + S Adenosyl L methionine [cytosol_0]. S adenosylmethionine permease SAM3, no gene assigned. PROTEIN_ASSOCIATION:Unknown
- H plus [extracellular space] + Spermidine [cytosol_0] <=> H plus [cytosol_0] + Spermidine [extracellular space]. spermidine transport in via proton antiport, no gene assigned. PROTEIN_ASSOCIATION:Unknown
- H plus [cytosol_0] + Co2 plus [extracellular space] => H plus [extracellular space] + Co2 plus [cytosol_0]. cobalt Co plus 2 transport out via proton antiport periplasm, no gene assigned. PROTEIN_ASSOCIATION:Unknown
- H plus [extracellular space] + Myristic acid [extracellular space] => H plus [cytosol_0] + Myristic acid [cytosol_0]. Tetradecanoate transport via proton symport, no gene assigned. PROTEIN_ASSOCIATION:Unknown
- H plus [extracellular space] + Mn2 plus [extracellular space] => H plus [cytosol_0] + Mn2 plus [cytosol_0]. manganese transport in via proton symport, no gene assigned. PROTEIN_ASSOCIATION:Unknown
- K plus [cytosol_0] => K plus [extracellular space]. TRANS RXN 187ce, no gene assigned. PROTEIN_ASSOCIATION:(I3M17.fsa_assembly.RAST.CDS.2647 or I3M17.fsa_assembly.RAST.CDS.4342 or I3M17.fsa_assembly.RAST.CDS.4861 or I3M17.fsa_assembly.RAST.CDS.4723 or I3M17.fsa_assembly.RAST.CDS.3299 or I3M17.fsa_assembly.RAST.CDS.4233 or I3M17.fsa_assembly.RAST.CDS.2096)
- 3 Na plus [extracellular space] + Phosphate [extracellular space] => Phosphate [cytosol_0] + 3 Na plus [cytosol_0]. phosphate transport inout via three Na plus symporter, no gene assigned. PROTEIN_ASSOCIATION:I3M17.fsa_assembly.RAST.CDS.2590
- O2 [extracellular space] => O2 [cytosol_0]. TRANS RXNAVI 26568ce, no gene assigned. PROTEIN_ASSOCIATION:Unknown
- CO2 [extracellular space] <=> CO2 [cytosol_0]. CO2 transporter via diffusion, no gene assigned. PROTEIN_ASSOCIATION:Unknown
- Phosphoenolpyruvate [cytosol_0] + D Glucose [extracellular space] => Pyruvate [cytosol_0] + D glucose 6 phosphate [cytosol_0]. D glucose transport via PEP Pyr PTS, no gene assigned. PROTEIN_ASSOCIATION:Unknown
- ATP [cytosol_0] + H2O [cytosol_0] + Pb [cytosol_0] => H plus [cytosol_0] + ADP [cytosol_0] + Phosphate [cytosol_0] + Pb [extracellular space]. Lead Pb plus 2 ABC transporter, no gene assigned. PROTEIN_ASSOCIATION:(I3M17.fsa_assembly.RAST.CDS.2538 or I3M17.fsa_assembly.RAST.CDS.4559 or I3M17.fsa_assembly.RAST.CDS.2697)
- ATP [cytosol_0] + H2O [cytosol_0] + Cd2 plus [cytosol_0] => H plus [cytosol_0] + ADP [cytosol_0] + Phosphate [cytosol_0] + Cd2 plus [extracellular space]. Cadmium translocating P type ATPase, no gene assigned. PROTEIN_ASSOCIATION:(I3M17.fsa_assembly.RAST.CDS.2538 or I3M17.fsa_assembly.RAST.CDS.4559 or I3M17.fsa_assembly.RAST.CDS.2697)
- ATP [cytosol_0] + H2O [cytosol_0] + Cbl [extracellular space] => H plus [cytosol_0] + ADP [cytosol_0] + Phosphate [cytosol_0] + Cbl [cytosol_0]. ABC 5 RXNcp, no gene assigned. PROTEIN_ASSOCIATION:(I3M17.fsa_assembly.RAST.CDS.1680 or I3M17.fsa_assembly.RAST.CDS.1678 or I3M17.fsa_assembly.RAST.CDS.1679 or I3M17.fsa_assembly.RAST.CDS.1677)
- H2O [cytosol_0] + D Glucose [cytosol_0] + Ubiquinone 8 [extracellular space] => H plus [cytosol_0] + GLCN [cytosol_0] + Ubiquinol 8 [extracellular space]. Glucose dehydrogenase ubiquinone 8 as acceptor periplasm, no gene assigned. PROTEIN_ASSOCIATION:(I3M17.fsa_assembly.RAST.CDS.3846 or I3M17.fsa_assembly.RAST.CDS.4105 or I3M17.fsa_assembly.RAST.CDS.281 or I3M17.fsa_assembly.RAST.CDS.3037)
- NH3 [extracellular space] <=> NH3 [cytosol_0]. TRANS RXN 173ce, no gene assigned. PROTEIN_ASSOCIATION:(I3M17.fsa_assembly.RAST.CDS.2886 or I3M17.fsa_assembly.RAST.CDS.4375)
- Nicotinamide ribonucleotide [extracellular space] <=> Nicotinamide ribonucleotide [cytosol_0]. NMN permease periplasm, no gene assigned. PROTEIN_ASSOCIATION:I3M17.fsa_assembly.RAST.CDS.2433
- ATP [cytosol_0] + H2O [cytosol_0] + Heme [extracellular space] => H plus [cytosol_0] + ADP [cytosol_0] + Phosphate [cytosol_0] + Heme [cytosol_0]. Heme transport via ABC system, no gene assigned. PROTEIN_ASSOCIATION:(I3M17.fsa_assembly.RAST.CDS.4697 or I3M17.fsa_assembly.RAST.CDS.4683)
- ATP [cytosol_0] + H2O [cytosol_0] + Mg [extracellular space] => H plus [cytosol_0] + ADP [cytosol_0] + Phosphate [cytosol_0] + Mg [cytosol_0]. Mg2 plus importing ATPase, no gene assigned. PROTEIN_ASSOCIATION:Unknown
- Fe2 plus [cytosol_0] <=> Fe2 plus [extracellular space]. iron II transport via diffusion extracellular to periplasm, no gene assigned. PROTEIN_ASSOCIATION:I3M17.fsa_assembly.RAST.CDS.1730
- ATP [cytosol_0] + H2O [cytosol_0] + fe3 [extracellular space] => H plus [cytosol_0] + ADP [cytosol_0] + Phosphate [cytosol_0] + fe3 [cytosol_0]. ATP phosphohydrolase ferric ion transporting, no gene assigned. PROTEIN_ASSOCIATION:Unknown
- Cl [cytosol_0] <=> Cl [extracellular space]. chloride Cl 1 transport via diffusion extracellular to periplasm, no gene assigned. PROTEIN_ASSOCIATION:(I3M17.fsa_assembly.RAST.CDS.3755 or I3M17.fsa_assembly.RAST.CDS.3755)
- ATP [cytosol_0] + H2O [cytosol_0] + Hg2 plus [cytosol_0] => H plus [cytosol_0] + ADP [cytosol_0] + Phosphate [cytosol_0] + Hg2 plus [extracellular space]. Mercury Hg plus 2 ABC transporter periplasm, no gene assigned. PROTEIN_ASSOCIATION:(I3M17.fsa_assembly.RAST.CDS.2538 or I3M17.fsa_assembly.RAST.CDS.4559 or I3M17.fsa_assembly.RAST.CDS.2697)
- ATP [cytosol_0] + H2O [cytosol_0] + Vitamin B12 [extracellular space] => H plus [cytosol_0] + ADP [cytosol_0] + Phosphate [cytosol_0] + Vitamin B12 [cytosol_0]. Vitamin ABC transport, no gene assigned. PROTEIN_ASSOCIATION:(I3M17.fsa_assembly.RAST.CDS.1678 or I3M17.fsa_assembly.RAST.CDS.1679 or I3M17.fsa_assembly.RAST.CDS.1677)
- Methanol [extracellular space] <=> Methanol [cytosol_0]. Methanol diffusion, no gene assigned. PROTEIN_ASSOCIATION:Unknown
- ATP [cytosol_0] + H2O [cytosol_0] + Calomide [extracellular space] => H plus [cytosol_0] + ADP [cytosol_0] + Phosphate [cytosol_0] + Calomide [cytosol_0]. Adenosylcobalamin transport via ABC system periplasm, no gene assigned. PROTEIN_ASSOCIATION:(I3M17.fsa_assembly.RAST.CDS.1678 or I3M17.fsa_assembly.RAST.CDS.1679 or I3M17.fsa_assembly.RAST.CDS.1677)
- Pyridoxal [extracellular space] <=> Pyridoxal [cytosol_0]. Pyridoxal transport, no gene assigned. PROTEIN_ASSOCIATION:Unknown
- Niacin [extracellular space] <=> Niacin [cytosol_0]. Nicotinate transport Plasma membrane, no gene assigned. PROTEIN_ASSOCIATION:Unknown
- octadecenoate [extracellular space] => octadecenoate [cytosol_0]. Octadecenoate n C18 1 transport via facilitated irreversible diffusion extracellular to periplasm, no gene assigned. PROTEIN_ASSOCIATION:Unknown
- ddca [extracellular space] => ddca [cytosol_0]. Fatty acid dodecanoate transport via facilitated irreversible diffusion extracellular to periplasm, no gene assigned. PROTEIN_ASSOCIATION:Unknown
- 1 2 Diacyl sn glycerol dioctadecanoyl [extracellular space] => 1 2 Diacyl sn glycerol dioctadecanoyl [cytosol_0]. 1 2 diacylglycerol transport via flipping periplasm to cytoplasm n C18 0, no gene assigned. PROTEIN_ASSOCIATION:Unknown
- ATP [cytosol_0] + H2O [cytosol_0] + Cu2 plus [cytosol_0] => H plus [cytosol_0] + ADP [cytosol_0] + Phosphate [cytosol_0] + Cu2 plus [extracellular space]. Copper transporting ATPase, no gene assigned. PROTEIN_ASSOCIATION:(AS40.fsa_assembly.RAST.CDS.385 or AS40.fsa_assembly.RAST.CDS.762 or AS40.fsa_assembly.RAST.CDS.337)
- ATP [cytosol_0] + H2O [cytosol_0] + Cu2 plus [extracellular space] => H plus [cytosol_0] + ADP [cytosol_0] + Phosphate [cytosol_0] + Cu2 plus [cytosol_0]. Copper transport via ABC system, no gene assigned. PROTEIN_ASSOCIATION:(AS40.fsa_assembly.RAST.CDS.337 or AS40.fsa_assembly.RAST.CDS.385 or AS40.fsa_assembly.RAST.CDS.762)
- ATP [cytosol_0] + H2O [cytosol_0] + Mg [extracellular space] => H plus [cytosol_0] + ADP [cytosol_0] + Phosphate [cytosol_0] + Mg [cytosol_0]. Mg2 plus importing ATPase, no gene assigned. PROTEIN_ASSOCIATION:Unknown
- Mg [cytosol_0] <=> Mg [extracellular space]. TRANS RXN 141ce, no gene assigned. PROTEIN_ASSOCIATION:AS40.fsa_assembly.RAST.CDS.3718
- ATP [cytosol_0] + H2O [cytosol_0] + Cu2 plus [cytosol_0] => H plus [cytosol_0] + ADP [cytosol_0] + Phosphate [cytosol_0] + Cu2 plus [extracellular space]. Copper transporting ATPase, no gene assigned. PROTEIN_ASSOCIATION:(I3M17.fsa_assembly.RAST.CDS.2538 or I3M17.fsa_assembly.RAST.CDS.4559 or I3M17.fsa_assembly.RAST.CDS.1090 or I3M17.fsa_assembly.RAST.CDS.2697)
- ATP [cytosol_0] + H2O [cytosol_0] + Cu2 plus [extracellular space] => H plus [cytosol_0] + ADP [cytosol_0] + Phosphate [cytosol_0] + Cu2 plus [cytosol_0]. Copper transport via ABC system, no gene assigned. PROTEIN_ASSOCIATION:(I3M17.fsa_assembly.RAST.CDS.4559 or I3M17.fsa_assembly.RAST.CDS.2697 or I3M17.fsa_assembly.RAST.CDS.1090 or I3M17.fsa_assembly.RAST.CDS.2538)